Benzoate degradation - Rhodococcus sp. DMU1
KEGG pathway rhdm00362
Organism: Rhodococcus sp. DMU1 (Prokaryotes > Bacteria > Actinomycetota > Rhodococcus)
Derived from the reference map by orthology, which does not show that the pathway is active here.
Only part of this genome's gene assignments is listed here.
Class: Metabolism > Xenobiotics biodegradation and metabolism

[Catechol ortho-cleavage, catechol => 3-oxoadipate (module M00568, partly present)]
1) Catechol => cis,cis-Muconate. Catechol + Oxygen <=> cis,cis-Muconate (R00817, EC 1.13.11.1). Catalysed by catechol 1,2-dioxygenase: catA (HFP48_20745), catA (HFP48_25170).
2) cis,cis-Muconate <=> (S)-5-Oxo-2,5-dihydrofuran-2-acetate. Reaction R06989.
3) (S)-5-Oxo-2,5-dihydrofuran-2-acetate <=> 2-Oxo-2,3-dihydrofuran-5-acetate (R06990, EC 5.3.3.4). Catalysed by muconolactone D-isomerase: catC (HFP48_25160).
4) 2-Oxo-2,3-dihydrofuran-5-acetate => 3-Oxoadipate. 2-Oxo-2,3-dihydrofuran-5-acetate + H2O <=> 3-Oxoadipate (R02991, EC 3.1.1.24). Catalysed by 3-oxoadipate enol-lactonase / 4-carboxymuconolactone decarboxylase: pcaD (HFP48_25020).

[Further reactions]
2-Hydroxycyclohexane-1-carbonyl-CoA => 2-Oxocyclohexane-1-carbonyl-CoA. 2-Hydroxycyclohexane-1-carbonyl-CoA + NAD+ <=> 2-Oxocyclohexane-1-carbonyl-CoA + NADH + H+ (R05582, EC 1.1.1.-). Catalysed by 2-hydroxycyclohexanecarboxyl-CoA dehydrogenase: fabG (HFP48_26035).
Cyclohexane-1-carboxylate => trans-4-Hydroxycyclohexanecarboxylate. Cyclohexane-1-carboxylate + 2 Reduced ferredoxin + Oxygen + 2 H+ <=> trans-4-Hydroxycyclohexanecarboxylate + 2 Oxidized ferredoxin + H2O (R13327, EC 1.14.15.40). Catalysed by 3-phenylpropionate/trans-cinnamate dioxygenase ferredoxin reductase component: HFP48_23110.
trans-4-Hydroxycyclohexanecarboxylate => 4-Oxocyclohexanecarboxylate. trans-4-Hydroxycyclohexanecarboxylate + NAD+ <=> 4-Oxocyclohexanecarboxylate + NADH + H+ (R04307, EC 1.1.1.226). Catalysed by trans-4-hydroxycyclohexanecarboxylate dehydrogenase: HFP48_01225.
4-Hydroxy-2-oxopentanoate => Acetaldehyde + Pyruvate. Acetaldehyde + Pyruvate <=> 4-Hydroxy-2-oxopentanoate (R00750, EC 4.1.3.39). Catalysed by 4-hydroxy 2-oxovalerate aldolase: dmpG (HFP48_03975), dmpG (HFP48_08855), dmpG (HFP48_10035), dmpG (HFP48_22710).
gamma-Oxalocrotonate => 2-Hydroxy-2,4-pentadienoate. gamma-Oxalocrotonate <=> 2-Hydroxy-2,4-pentadienoate + CO2 (R02602, EC 4.1.1.77). Catalysed by 2-oxo-3-hexenedioate decarboxylase: HFP48_08795.
2-Maleylacetate => 3-Oxoadipate. 3-Oxoadipate + NAD+ <=> 2-Maleylacetate + NADH + H+ (R02988, EC 1.3.1.32). Catalysed by maleylacetate reductase: HFP48_09960.
3-Oxoadipyl-CoA => Succinyl-CoA + Acetyl-CoA. Succinyl-CoA + Acetyl-CoA <=> CoA + 3-Oxoadipyl-CoA (R00829, EC 2.3.1.16). Catalysed by acetyl-CoA acyltransferase: HFP48_27375.
2-Maleylacetate => 3-Oxoadipate. 3-Oxoadipate + NADP+ <=> 2-Maleylacetate + NADPH + H+ (R02989, EC 1.3.1.32). Catalysed by maleylacetate reductase: HFP48_09960.
3,4-Dihydroxybenzoate => 3-Carboxy-cis,cis-muconate. 3,4-Dihydroxybenzoate + Oxygen <=> 3-Carboxy-cis,cis-muconate (R01631, EC 1.13.11.3). Catalysed by protocatechuate 3,4-dioxygenase, alpha subunit: pcaG (HFP48_11860), pcaG (HFP48_25010); protocatechuate 3,4-dioxygenase, beta subunit: pcaH (HFP48_11865), pcaH (HFP48_25005).
2-Carboxy-2,5-dihydro-5-oxofuran-2-acetate <=> 2-Oxo-2,3-dihydrofuran-5-acetate. 2-Carboxy-2,5-dihydro-5-oxofuran-2-acetate <=> 2-Oxo-2,3-dihydrofuran-5-acetate + CO2 (R03470, EC 4.1.1.44). Catalysed by 3-oxoadipate enol-lactonase / 4-carboxymuconolactone decarboxylase: pcaD.
3-Oxopimeloyl-CoA => Glutaryl-CoA. 3-Oxopimeloyl-CoA + CoA <=> Glutaryl-CoA + Acetyl-CoA (R05586, EC 2.3.1.16). Catalysed by acetyl-CoA acyltransferase: HFP48_27375.
Acetoacetyl-CoA => Acetyl-CoA. 2 Acetyl-CoA <=> CoA + Acetoacetyl-CoA (R00238, EC 2.3.1.16, 2.3.1.9). Catalysed by acetyl-CoA C-acetyltransferase: HFP48_02525, HFP48_26425, HFP48_29700; acetyl-CoA acyltransferase: HFP48_27375.
Benzoate => (1R,6S)-1,6-Dihydroxycyclohexa-2,4-diene-1-carboxylate. Benzoate + NADH + H+ + Oxygen <=> (1R,6S)-1,6-Dihydroxycyclohexa-2,4-diene-1-carboxylate + NAD+ (R05621, EC 1.14.12.10). Catalysed by benzoate/toluate 1,2-dioxygenase subunit alpha: benA (HFP48_25215); benzoate/toluate 1,2-dioxygenase subunit beta: benB (HFP48_25220).
(1R,6S)-1,6-Dihydroxycyclohexa-2,4-diene-1-carboxylate => Catechol. (1R,6S)-1,6-Dihydroxycyclohexa-2,4-diene-1-carboxylate + NAD+ <=> Catechol + NADH + CO2 + H+ (R00813, EC 1.3.1.25). Catalysed by dihydroxycyclohexadiene carboxylate dehydrogenase: HFP48_25230.
Benzoate => (1R,6S)-1,6-Dihydroxycyclohexa-2,4-diene-1-carboxylate. Benzoate + NADPH + H+ + Oxygen <=> (1R,6S)-1,6-Dihydroxycyclohexa-2,4-diene-1-carboxylate + NADP+ (R05622, EC 1.14.12.10). Catalysed by benzoate/toluate 1,2-dioxygenase subunit alpha: benA; benzoate/toluate 1,2-dioxygenase subunit beta: benB.

[Modules complete in this genome]
Benzoate degradation, benzoate => catechol / methylbenzoate => methylcatechol (M00551)
